EMBL GEMs Alistipes obesi: Nucleotides and nucleic acids
Organism: Alistipes obesi
3 reactions and 2 genes.
The model file names no subsystems; reactions are grouped by the subsystem or pathway that their identifiers have in BiGG, VMH, KEGG or MetaCyc, so a group may be only a fragment of its pathway.

reaction | equation | compartment | EC | gene rule | PMID
Deoxycytidine kinase | ATP + Deoxycytidine => ADP + DCMP + H+ | cytosol | 2.7.1.145, 2.7.1.213, 2.7.1.74 | WP_019131098.1 | -
Deoxyinosine kinase | ATP + Deoxyinosine => ADP + DIMP | cytosol | - | WP_019131098.1 | -
Phosphoribosylaminoimidazole synthetase | ATP + 2-(Formamido)-N1-(5-phospho-D-ribosyl)acetamidine => ADP + 5-amino-1-(5-phospho-D-ribosyl)imidazole + H+ + Phosphate | cytosol | 6.3.3.1 | purM | -

Genes: WP_019131098.1, purM